Model Exported from COBRA Toolbox (emilpaulitz/PCM): Phylloquinone biosynthesis
Organism: an organism or community that the file does not name
13 reactions and 2 genes.

1. phylloquinone:oxidized-dithiothreitol oxidoreductase (R03511), EC 1.17.4.4
   Dithiothreitol + Vitamin K1 epoxide + 0.447505 prot_standard → H2O, water + Oxidized dithiothreitol + Phylloquinone  (chloroplast)
   KEGG R03511; MetaNetX MNXR108218

2. 1,4-dihydroxy-2-naphthoyl-CoA hydrolase (R07262), EC 3.1.2.28
   H2O, water + 1,4-Dihydroxy-2-naphthoyl-CoA + 0.447505 prot_standard → 4 H+, proton + 1,4-Dihydroxy-2-naphthoate + CoA  (chloroplast)
   Rhea 26309, 26310; KEGG R07262; MetaNetX MNXR159798

3. O-succinylbenzoate:CoA ligase (AMP-forming) (R04030), EC 6.2.1.26
   Adenosine 5-triphosphate + 3 H+, proton + 2-Succinylbenzoate + CoA + 6.56457 prot_Q8VYJ1 → Adenosine 5-monophosphate + Diphosphate, Pyrophosphate + 2-Succinylbenzoyl-CoA  (chloroplast)
   Genes: At1g30520
   Rhea 17009, 17010; KEGG R04030; MetaNetX MNXR146487
   Note: Imported from aragem model, gpr from Uniprot

4. 4-(2-carboxyphenyl)-4-oxobutanoyl-CoA dehydratase (cyclizing) (R07263), EC 4.1.3.36
   2-Succinylbenzoyl-CoA + 0.447505 prot_standard → H2O, water + 1,4-Dihydroxy-2-naphthoyl-CoA  (chloroplast)
   Rhea 26562, 26563; KEGG R07263; MetaNetX MNXR110946
   Note: Evidence and GPR from Uniprot or BRENDA

5. (reversible) (R12254_REV)
   2 H2O, water + 2 2-Carboxy-1,4-naphthoquinone + 0.447505 prot_standard → O2, oxygen + 2 1,4-Dihydroxy-2-naphthoate  (chloroplast)
   KEGG R12254; MetaNetX MNXR163736
   Note: Modified to account for stoichiometry; Mechanism unknown

6. peptidyl-glutamate 4-carboxylase (2-methyl-3-phytyl-1,4-naphthoquinone-epoxidizing) (R05144), EC 4.1.1.90
   O2, oxygen + Phylloquinol + Gla protein precursor + CO2, carbon dioxide + 0.447505 prot_standard → H2O, water + Vitamin K1 epoxide + Gla protein  (chloroplast)
   KEGG R05144; MetaNetX MNXR109351

7. recycling of Gla protein precursor; mechanism unknown; required for phylloquinone biosynthesis (glaProt_h)
   Gla protein + 0.447505 prot_standard → Gla protein precursor + CO2, carbon dioxide  (chloroplast)

8. R12254
   O2, oxygen + 2 1,4-Dihydroxy-2-naphthoate + 0.447505 prot_standard → 2 H2O, water + 2 2-Carboxy-1,4-naphthoquinone  (chloroplast)
   KEGG R12254; MetaNetX MNXR163736
   Note: Modified to account for stoichiometry; Mechanism unknown

9. 1,4-dihydroxy-2-naphthoyl-CoA hydrolase (reversible) (R07262_REV), EC 3.1.2.28
   4 H+, proton + 1,4-Dihydroxy-2-naphthoate + CoA + 0.447505 prot_standard → H2O, water + 1,4-Dihydroxy-2-naphthoyl-CoA  (chloroplast)
   Rhea 26309, 26310; KEGG R07262; MetaNetX MNXR159798

10. 2-succinyl-5-enolpyruvyl-6-hydroxy-3-cyclohexene-1-carboxylate synthase (R08165), EC 2.2.1.9
   alpha-Ketoglutarate, 2-Oxoglutarate + 2 H+, proton + Isochorismate + 1056.57 prot_Q15KI9 → 2-Succinyl-5-enolpyruvyl-6-hydroxy-3-cyclohexene-1-carboxylate + CO2, carbon dioxide  (chloroplast)
   Genes: At1g68890/At1g68900
   Rhea 25593, 25594; KEGG R08165; MetaNetX MNXR146404
   Note: Imported from aragem model, gpr from Uniprot

11. 2-succinyl-6-hydroxy-2,4-cyclohexadiene-1-carboxylate synthase (R08166), EC 4.2.99.20
   2-Succinyl-5-enolpyruvyl-6-hydroxy-3-cyclohexene-1-carboxylate + 0.316337 prot_Q15KI9 → Pyruvate + H+, proton + (1R,6R)-6-Hydroxy-2-succinylcyclohexa-2,4-diene-1-carboxylate  (chloroplast)
   Genes: At1g68890/At1g68900
   Rhea 25597, 25598; KEGG R08166; MetaNetX MNXR150168
   Note: Imported from aragem model, gpr from Uniprot

12. dithiothreitol reductase; mechanism unknown; required forphylloquinone biosynthesis (red_dThThr_h)
   NADPH + H+, proton + Oxidized dithiothreitol + 0.447505 prot_standard → NADP+ + Dithiothreitol  (chloroplast)

13. (1R,6R)-6-hydroxy-2-succinylcyclohexa-2,4-diene-1-carboxylate hydrolyase (2-succinylbenzoate-forming) (R04031), EC 4.2.1.113
   (1R,6R)-6-Hydroxy-2-succinylcyclohexa-2,4-diene-1-carboxylate + 0.433019 prot_Q15KI9 → H2O, water + 2-Succinylbenzoate  (chloroplast)
   Genes: At1g68890/At1g68900
   Rhea 10196, 10197; KEGG R04031; MetaNetX MNXR148517
   Note: Imported from aragem model, gpr from Uniprot

Genes: At1g30520, At1g68890/At1g68900